One subsystem of AGORA2 Edwardsiella tarda ATCC 23685, a genome-scale metabolic model of Edwardsiella tarda ATCC 23685, version 2.01: 10 reactions and 10 genes.

reaction | equation | compartment | EC | gene rule | PMID
4-amino-5-hydroxymethyl-2-methylpyrimidine synthetase | 5-amino-1-(5-phospho-D-ribosyl)imidazole + H2O → 4-Amino-5-hydroxymethyl-2-methylpyrimidine + glycolaldehyde + 0.5 O2 + phosphate | cytosol | - | 500638.3.peg.9 | -
hydroxymethylpyrimidine kinase (ATP) | 4-Amino-5-hydroxymethyl-2-methylpyrimidine + ATP → 4-Amino-2-methyl-5-phosphomethylpyrimidine + ADP + H+ | cytosol | 2.7.1.49 | 500638.3.peg.2023 | -
phosphomethylpyrimidine kinase | 4-Amino-2-methyl-5-phosphomethylpyrimidine + ATP → 2-Methyl-4-amino-5-hydroxymethylpyrimidine diphosphate + ADP | cytosol | 2.7.4.7 | 500638.3.2023_18.peg | -
thiamine-phosphate diphosphorylase | 2-Methyl-4-amino-5-hydroxymethylpyrimidine diphosphate + 4-Methyl-5-(2-phosphoethyl)-thiazole + H+ → Diphosphate + Thiamin monophosphate | cytosol | 2.5.1.3 | 500638.3.peg.1006 | -
thiamine-phosphate kinase | ATP + Thiamin monophosphate → ADP + Thiamine diphosphate | cytosol | 2.7.4.16 | 500638.3.peg.1472 | -
Thiamine-phosphate diphosphorylase | 2-Methyl-4-amino-5-hydroxymethylpyrimidine diphosphate + 4-Methyl-5-[2-(phosphonooxy)ethyl]-1,3-thiazole-2-carboxylate + 2 H+ ⇌ CO2 + Diphosphate + Thiamin monophosphate | cytosol | - | 500638.3.1006_5.peg | -
4-amino-2-methyl-5-phosphomethylpyrimidine synthetase | 5-amino-1-(5-phospho-D-ribosyl)imidazole + S-Adenosyl-L-methionine → 4-Amino-2-methyl-5-phosphomethylpyrimidine + carbon monoxide + 5-Deoxyadenosine + Formate + 2 H+ + L-methionine | cytosol | - | 500638.3.9_16.peg | -
hydroxyethylthiazole kinase | 4-Methyl-5-(2-hydroxyethyl)-thiazole + ATP → 4-Methyl-5-(2-phosphoethyl)-thiazole + ADP + H+ | cytosol | 2.7.1.50 | 500638.3.peg.3227 | -
tRNA uracil 4-sulfurtransferase | Adenylyl-[ThiS protein] + S-sulfanylcysteine-[IscS protein] + NADPH ⇌ AMP + HS-[IscS protein] + NADP+ + Thiocarboxy-[ThiS protein] | cytosol | - | 500638.3.1477_21.peg | -
thiamine kinase | ATP + Thiamin → ADP + H+ + Thiamin monophosphate | cytosol | 2.7.1.89 | 500638.3.peg.2586 | -

Subsystem: Thiamine metabolism